Model Exported from COBRA Toolbox (emilpaulitz/PCM): MetaCyc:pyrimidine ribonucleotides interconversion
Organism: Arabidopsis thaliana
4 reactions and 4 genes.

1. ATP:UMP phosphotransferase (R00158), EC 2.7.4.14, 2.7.4.22
   Adenosine 5-triphosphate + Uridine 5-phosphate <-> Adenosine 5-diphosphate + Uridine diphosphate  (chloroplast)
   Genes: AT3G18680 [At3g18680]
   Rhea 24400, 24401; KEGG R00158; MetaNetX MNXR188974

2. ATP:CMP phosphotransferase (R00512), EC 2.7.4.14, 2.7.4.25
   Adenosine 5-triphosphate + Cytidine 5-monophosphate <-> Adenosine 5-diphosphate + CDP  (chloroplast)
   Genes: A0A699GDF5
   Rhea 11600, 11601; KEGG R00512; MetaNetX MNXR190870
   Note: Imported from aragem model, gpr from Uniprot

3. ATP:CDP phosphotransferase (R00570), EC 2.7.4.6
   Adenosine 5-triphosphate + CDP -> Adenosine 5-diphosphate + Cytidine triphosphate  (chloroplast)
   Genes: LOC117903978 or lcl_NC_048447.1_prot_XP_034672398.1_153
   Rhea 25237, 25238; KEGG R00570; MetaNetX MNXR188503

4. ATP:UDP phosphotransferase (R00156), EC 2.7.4.6
   Adenosine 5-triphosphate + Uridine diphosphate -> Adenosine 5-diphosphate + Uridine triphosphate  (chloroplast)
   Genes: LOC117903978 or lcl_NC_048447.1_prot_XP_034672398.1_153
   Rhea 25098, 25099; KEGG R00156; MetaNetX MNXR188501